Metabolic pathways - Nonlabens marinus (part 1 of 5)
KEGG pathway nmf01100
Organism: Nonlabens marinus (Prokaryotes > Bacteria > Bacteroidota > Nonlabens)
Derived from the reference map by orthology, which does not show that the pathway is active here.
Only part of this genome's gene assignments is listed here.
Class: Pathway map

[Fatty acid biosynthesis, elongation (module M00083, complete in this genome)]
Step 1: Acetyl-[acyl-carrier protein] + Malonyl-[acyl-carrier protein] <=> Acetoacetyl-[acp]. Acetyl-[acyl-carrier protein] + Malonyl-[acyl-carrier protein] <=> Acetoacetyl-[acp] + CO2 + Acyl-carrier protein (R04355, EC 2.3.1.179, 2.3.1.41). Catalysed by 3-oxoacyl-[acyl-carrier-protein] synthase I: NMS_2315; 3-oxoacyl-[acyl-carrier-protein] synthase II: NMS_0589.
Step 2: Acetoacetyl-[acp] <=> (3R)-3-Hydroxybutanoyl-[acyl-carrier protein]. Reaction R04533.
Step 3: (3R)-3-Hydroxybutanoyl-[acyl-carrier protein] <=> But-2-enoyl-[acyl-carrier protein]. (3R)-3-Hydroxybutanoyl-[acyl-carrier protein] <=> But-2-enoyl-[acyl-carrier protein] + H2O (R04428, EC 4.2.1.59). Catalysed by 3-hydroxyacyl-[acyl-carrier-protein] dehydratase: NMS_2314; UDP-3-O-[3-hydroxymyristoyl] N-acetylglucosamine deacetylase / 3-hydroxyacyl-[acyl-carrier-protein] dehydratase: NMS_2237.
Step 4: But-2-enoyl-[acyl-carrier protein] <=> Butyryl-[acp]. Butyryl-[acp] + NAD+ <=> But-2-enoyl-[acyl-carrier protein] + NADH + H+ (R04429, EC 1.3.1.9). Catalysed by enoyl-[acyl-carrier protein] reductase I: NMS_1876; enoyl-[acyl-carrier protein] reductase II: NMS_0039. Alternatively: Butyryl-[acp] + NADP+ <=> But-2-enoyl-[acyl-carrier protein] + NADPH + H+ (R04430, EC 1.3.1.10). Catalysed by enoyl-[acyl-carrier protein] reductase I: NMS_1876.
Step 5: Butyryl-[acp] + Malonyl-[acyl-carrier protein] <=> 3-Oxohexanoyl-[acp]. Butyryl-[acp] + Malonyl-[acyl-carrier protein] <=> 3-Oxohexanoyl-[acp] + CO2 + Acyl-carrier protein (R04952, EC 2.3.1.179, 2.3.1.41). Catalysed by 3-oxoacyl-[acyl-carrier-protein] synthase I: NMS_2315; 3-oxoacyl-[acyl-carrier-protein] synthase II: NMS_0589.
Step 6: 3-Oxohexanoyl-[acp] <=> (3R)-3-Hydroxyhexanoyl-[acyl-carrier protein]. Reaction R04953.
Step 7: (3R)-3-Hydroxyhexanoyl-[acyl-carrier protein] <=> trans-Hex-2-enoyl-[acp]. (3R)-3-Hydroxyhexanoyl-[acyl-carrier protein] <=> trans-Hex-2-enoyl-[acp] + H2O (R04954, EC 4.2.1.59). Catalysed by 3-hydroxyacyl-[acyl-carrier-protein] dehydratase: NMS_2314; UDP-3-O-[3-hydroxymyristoyl] N-acetylglucosamine deacetylase / 3-hydroxyacyl-[acyl-carrier-protein] dehydratase: NMS_2237.
Step 8: trans-Hex-2-enoyl-[acp] <=> Hexanoyl-[acp]. Hexanoyl-[acp] + NAD+ <=> trans-Hex-2-enoyl-[acp] + NADH + H+ (R04955, EC 1.3.1.9). Catalysed by enoyl-[acyl-carrier protein] reductase I: NMS_1876; enoyl-[acyl-carrier protein] reductase II: NMS_0039. Alternatively: Hexanoyl-[acp] + NADP+ <=> trans-Hex-2-enoyl-[acp] + NADPH + H+ (R04956, EC 1.3.1.10). Catalysed by enoyl-[acyl-carrier protein] reductase I: NMS_1876.
Step 9: Hexanoyl-[acp] + Malonyl-[acyl-carrier protein] <=> 3-Oxooctanoyl-[acp]. Hexanoyl-[acp] + Malonyl-[acyl-carrier protein] <=> 3-Oxooctanoyl-[acp] + CO2 + Acyl-carrier protein (R04957, EC 2.3.1.179, 2.3.1.41). Catalysed by 3-oxoacyl-[acyl-carrier-protein] synthase I: NMS_2315; 3-oxoacyl-[acyl-carrier-protein] synthase II: NMS_0589.
Step 10: 3-Oxooctanoyl-[acp] <=> (3R)-3-Hydroxyoctanoyl-[acyl-carrier protein]. Reaction R04536.
Step 11: (3R)-3-Hydroxyoctanoyl-[acyl-carrier protein] <=> trans-Oct-2-enoyl-[acp]. (3R)-3-Hydroxyoctanoyl-[acyl-carrier protein] <=> trans-Oct-2-enoyl-[acp] + H2O (R04537, EC 4.2.1.59). Catalysed by 3-hydroxyacyl-[acyl-carrier-protein] dehydratase: NMS_2314; UDP-3-O-[3-hydroxymyristoyl] N-acetylglucosamine deacetylase / 3-hydroxyacyl-[acyl-carrier-protein] dehydratase: NMS_2237.
Step 12: trans-Oct-2-enoyl-[acp] <=> Octanoyl-[acp]. Octanoyl-[acp] + NAD+ <=> trans-Oct-2-enoyl-[acp] + NADH + H+ (R04958, EC 1.3.1.9). Catalysed by enoyl-[acyl-carrier protein] reductase I: NMS_1876; enoyl-[acyl-carrier protein] reductase II: NMS_0039. Alternatively: Octanoyl-[acp] + NADP+ <=> trans-Oct-2-enoyl-[acp] + NADPH + H+ (R04959, EC 1.3.1.10). Catalysed by enoyl-[acyl-carrier protein] reductase I: NMS_1876.
Step 13: Octanoyl-[acp] + Malonyl-[acyl-carrier protein] <=> 3-Oxodecanoyl-[acp]. Octanoyl-[acp] + Malonyl-[acyl-carrier protein] <=> 3-Oxodecanoyl-[acp] + CO2 + Acyl-carrier protein (R04960, EC 2.3.1.179, 2.3.1.41). Catalysed by 3-oxoacyl-[acyl-carrier-protein] synthase I: NMS_2315; 3-oxoacyl-[acyl-carrier-protein] synthase II: NMS_0589.
Step 14: 3-Oxodecanoyl-[acp] <=> (3R)-3-Hydroxydecanoyl-[acyl-carrier protein]. Reaction R04534.
Step 15: (3R)-3-Hydroxydecanoyl-[acyl-carrier protein] <=> trans-Dec-2-enoyl-[acp]. (3R)-3-Hydroxydecanoyl-[acyl-carrier protein] <=> trans-Dec-2-enoyl-[acp] + H2O (R04535, EC 4.2.1.59). Catalysed by 3-hydroxyacyl-[acyl-carrier-protein] dehydratase: NMS_2314; UDP-3-O-[3-hydroxymyristoyl] N-acetylglucosamine deacetylase / 3-hydroxyacyl-[acyl-carrier-protein] dehydratase: NMS_2237.
Step 16: trans-Dec-2-enoyl-[acp] <=> Decanoyl-[acp]. Decanoyl-[acp] + NAD+ <=> trans-Dec-2-enoyl-[acp] + NADH + H+ (R04961, EC 1.3.1.9). Catalysed by enoyl-[acyl-carrier protein] reductase I: NMS_1876; enoyl-[acyl-carrier protein] reductase II: NMS_0039. Alternatively: Decanoyl-[acp] + NADP+ <=> trans-Dec-2-enoyl-[acp] + NADPH + H+ (R04962, EC 1.3.1.10). Catalysed by enoyl-[acyl-carrier protein] reductase I: NMS_1876.
Step 17: Decanoyl-[acp] + Malonyl-[acyl-carrier protein] <=> 3-Oxododecanoyl-[acp]. Decanoyl-[acp] + Malonyl-[acyl-carrier protein] <=> 3-Oxododecanoyl-[acp] + CO2 + Acyl-carrier protein (R04963, EC 2.3.1.179, 2.3.1.41). Catalysed by 3-oxoacyl-[acyl-carrier-protein] synthase I: NMS_2315; 3-oxoacyl-[acyl-carrier-protein] synthase II: NMS_0589.
Step 18: 3-Oxododecanoyl-[acp] <=> (3R)-3-Hydroxydodecanoyl-[acyl-carrier protein]. Reaction R04964.
Step 19: (3R)-3-Hydroxydodecanoyl-[acyl-carrier protein] <=> trans-Dodec-2-enoyl-[acp]. (3R)-3-Hydroxydodecanoyl-[acyl-carrier protein] <=> trans-Dodec-2-enoyl-[acp] + H2O (R04965, EC 4.2.1.59). Catalysed by 3-hydroxyacyl-[acyl-carrier-protein] dehydratase: NMS_2314; UDP-3-O-[3-hydroxymyristoyl] N-acetylglucosamine deacetylase / 3-hydroxyacyl-[acyl-carrier-protein] dehydratase: NMS_2237.
Step 20: trans-Dodec-2-enoyl-[acp] <=> Dodecanoyl-[acyl-carrier protein]. Dodecanoyl-[acyl-carrier protein] + NAD+ <=> trans-Dodec-2-enoyl-[acp] + NADH + H+ (R04724, EC 1.3.1.9). Catalysed by enoyl-[acyl-carrier protein] reductase I: NMS_1876; enoyl-[acyl-carrier protein] reductase II: NMS_0039. Alternatively: Dodecanoyl-[acyl-carrier protein] + NADP+ <=> trans-Dodec-2-enoyl-[acp] + NADPH + H+ (R04725, EC 1.3.1.10). Catalysed by enoyl-[acyl-carrier protein] reductase I: NMS_1876.
Step 21: Dodecanoyl-[acyl-carrier protein] + Malonyl-[acyl-carrier protein] <=> 3-Oxotetradecanoyl-[acp]. Dodecanoyl-[acyl-carrier protein] + Malonyl-[acyl-carrier protein] <=> 3-Oxotetradecanoyl-[acp] + CO2 + Acyl-carrier protein (R04726, EC 2.3.1.179, 2.3.1.41). Catalysed by 3-oxoacyl-[acyl-carrier-protein] synthase I: NMS_2315; 3-oxoacyl-[acyl-carrier-protein] synthase II: NMS_0589.
Step 22: 3-Oxotetradecanoyl-[acp] <=> (3R)-3-Hydroxytetradecanoyl-[acyl-carrier protein]. Reaction R04566.
Step 23: (3R)-3-Hydroxytetradecanoyl-[acyl-carrier protein] <=> trans-Tetradec-2-enoyl-[acp]. (3R)-3-Hydroxytetradecanoyl-[acyl-carrier protein] <=> trans-Tetradec-2-enoyl-[acp] + H2O (R04568, EC 4.2.1.59). Catalysed by 3-hydroxyacyl-[acyl-carrier-protein] dehydratase: NMS_2314; UDP-3-O-[3-hydroxymyristoyl] N-acetylglucosamine deacetylase / 3-hydroxyacyl-[acyl-carrier-protein] dehydratase: NMS_2237.
Step 24: trans-Tetradec-2-enoyl-[acp] <=> Tetradecanoyl-[acp]. Tetradecanoyl-[acp] + NAD+ <=> trans-Tetradec-2-enoyl-[acp] + NADH + H+ (R04966, EC 1.3.1.9). Catalysed by enoyl-[acyl-carrier protein] reductase I: NMS_1876; enoyl-[acyl-carrier protein] reductase II: NMS_0039. Alternatively: Tetradecanoyl-[acp] + NADP+ <=> trans-Tetradec-2-enoyl-[acp] + NADPH + H+ (R04967, EC 1.3.1.10). Catalysed by enoyl-[acyl-carrier protein] reductase I: NMS_1876.
Step 25: Tetradecanoyl-[acp] + Malonyl-[acyl-carrier protein] <=> 3-Oxohexadecanoyl-[acp]. Tetradecanoyl-[acp] + Malonyl-[acyl-carrier protein] <=> 3-Oxohexadecanoyl-[acp] + CO2 + Acyl-carrier protein (R04968, EC 2.3.1.179, 2.3.1.41). Catalysed by 3-oxoacyl-[acyl-carrier-protein] synthase I: NMS_2315; 3-oxoacyl-[acyl-carrier-protein] synthase II: NMS_0589.
Step 26: 3-Oxohexadecanoyl-[acp] <=> (3R)-3-Hydroxypalmitoyl-[acyl-carrier protein]. Reaction R04543.
Step 27: (3R)-3-Hydroxypalmitoyl-[acyl-carrier protein] <=> trans-Hexadec-2-enoyl-[acp]. (3R)-3-Hydroxypalmitoyl-[acyl-carrier protein] <=> trans-Hexadec-2-enoyl-[acp] + H2O (R04544, EC 4.2.1.59). Catalysed by 3-hydroxyacyl-[acyl-carrier-protein] dehydratase: NMS_2314; UDP-3-O-[3-hydroxymyristoyl] N-acetylglucosamine deacetylase / 3-hydroxyacyl-[acyl-carrier-protein] dehydratase: NMS_2237.
Step 28: trans-Hexadec-2-enoyl-[acp] <=> Hexadecanoyl-[acp]. Hexadecanoyl-[acp] + NAD+ <=> trans-Hexadec-2-enoyl-[acp] + NADH + H+ (R04969, EC 1.3.1.9). Catalysed by enoyl-[acyl-carrier protein] reductase I: NMS_1876; enoyl-[acyl-carrier protein] reductase II: NMS_0039. Alternatively: Hexadecanoyl-[acp] + NADP+ <=> trans-Hexadec-2-enoyl-[acp] + NADPH + H+ (R04970, EC 1.3.1.10). Catalysed by enoyl-[acyl-carrier protein] reductase I: NMS_1876.

[De novo purine biosynthesis, PRPP + glutamine => IMP (module M00048, complete in this genome)]
Step 1: 5-Phospho-alpha-D-ribose 1-diphosphate + L-Glutamine <=> 5-Phosphoribosylamine. 5-Phosphoribosylamine + Diphosphate + L-Glutamate <=> L-Glutamine + 5-Phospho-alpha-D-ribose 1-diphosphate + H2O (R01072, EC 2.4.2.14). Catalysed by amidophosphoribosyltransferase: NMS_0596.
Step 2: 5-Phosphoribosylamine <=> 5'-Phosphoribosylglycinamide. ATP + 5-Phosphoribosylamine + Glycine <=> ADP + Orthophosphate + 5'-Phosphoribosylglycinamide (R04144, EC 6.3.4.13). Catalysed by phosphoribosylamine---glycine ligase: NMS_0858.
Step 3: 5'-Phosphoribosylglycinamide <=> 5'-Phosphoribosyl-N-formylglycinamide. 10-Formyltetrahydrofolate + 5'-Phosphoribosylglycinamide <=> Tetrahydrofolate + 5'-Phosphoribosyl-N-formylglycinamide (R04325, EC 2.1.2.2). Catalysed by phosphoribosylglycinamide formyltransferase 1: NMS_0587.
Step 4: 5'-Phosphoribosyl-N-formylglycinamide <=> 2-(Formamido)-N1-(5'-phosphoribosyl)acetamidine. ATP + 5'-Phosphoribosyl-N-formylglycinamide + L-Glutamine + H2O <=> ADP + Orthophosphate + 2-(Formamido)-N1-(5'-phosphoribosyl)acetamidine + L-Glutamate (R04463, EC 6.3.5.3). Catalysed by phosphoribosylformylglycinamidine synthase: NMS_2368.
Step 5: 2-(Formamido)-N1-(5'-phosphoribosyl)acetamidine <=> Aminoimidazole ribotide. ATP + 2-(Formamido)-N1-(5'-phosphoribosyl)acetamidine <=> ADP + Orthophosphate + Aminoimidazole ribotide (R04208, EC 6.3.3.1). Catalysed by phosphoribosylformylglycinamidine cyclo-ligase: NMS_1807.
Step 6: Aminoimidazole ribotide <=> 5-Carboxyamino-1-(5-phospho-D-ribosyl)imidazole. ATP + Aminoimidazole ribotide + HCO3- <=> ADP + Orthophosphate + 5-Carboxyamino-1-(5-phospho-D-ribosyl)imidazole (R07404, EC 6.3.4.18). Catalysed by 5-(carboxyamino)imidazole ribonucleotide synthase: NMS_1455.
Step 7: 5-Carboxyamino-1-(5-phospho-D-ribosyl)imidazole <=> 1-(5-Phospho-D-ribosyl)-5-amino-4-imidazolecarboxylate (R07405, EC 5.4.99.18). Catalysed by 5-(carboxyamino)imidazole ribonucleotide mutase: NMS_1933.
Step 8: 1-(5-Phospho-D-ribosyl)-5-amino-4-imidazolecarboxylate <=> 1-(5'-Phosphoribosyl)-5-amino-4-(N-succinocarboxamide)-imidazole. ATP + 1-(5-Phospho-D-ribosyl)-5-amino-4-imidazolecarboxylate + L-Aspartate <=> ADP + Orthophosphate + 1-(5'-Phosphoribosyl)-5-amino-4-(N-succinocarboxamide)-imidazole (R04591, EC 6.3.2.6). Catalysed by phosphoribosylaminoimidazole-succinocarboxamide synthase: NMS_2292.
Step 9: 1-(5'-Phosphoribosyl)-5-amino-4-(N-succinocarboxamide)-imidazole <=> 1-(5'-Phosphoribosyl)-5-amino-4-imidazolecarboxamide. 1-(5'-Phosphoribosyl)-5-amino-4-(N-succinocarboxamide)-imidazole <=> Fumarate + 1-(5'-Phosphoribosyl)-5-amino-4-imidazolecarboxamide (R04559, EC 4.3.2.2). Catalysed by adenylosuccinate lyase: NMS_1901.
Step 10: 1-(5'-Phosphoribosyl)-5-amino-4-imidazolecarboxamide <=> 1-(5'-Phosphoribosyl)-5-formamido-4-imidazolecarboxamide. 10-Formyltetrahydrofolate + 1-(5'-Phosphoribosyl)-5-amino-4-imidazolecarboxamide <=> Tetrahydrofolate + 1-(5'-Phosphoribosyl)-5-formamido-4-imidazolecarboxamide (R04560, EC 2.1.2.3). Catalysed by phosphoribosylaminoimidazolecarboxamide formyltransferase / IMP cyclohydrolase: NMS_1417.
Step 11: 1-(5'-Phosphoribosyl)-5-formamido-4-imidazolecarboxamide <=> IMP. IMP + H2O <=> 1-(5'-Phosphoribosyl)-5-formamido-4-imidazolecarboxamide (R01127, EC 3.5.4.10). Catalysed by phosphoribosylaminoimidazolecarboxamide formyltransferase / IMP cyclohydrolase: NMS_1417.

[Histidine biosynthesis, PRPP => histidine (module M00026, complete in this genome)]
Step 1: 5-Phospho-alpha-D-ribose 1-diphosphate <=> 1-(5-Phospho-D-ribosyl)-ATP. 1-(5-Phospho-D-ribosyl)-ATP + Diphosphate <=> ATP + 5-Phospho-alpha-D-ribose 1-diphosphate (R01071, EC 2.4.2.17). Catalysed by ATP phosphoribosyltransferase: NMS_0290.
Step 2: 1-(5-Phospho-D-ribosyl)-ATP <=> Phosphoribosyl-AMP. 1-(5-Phospho-D-ribosyl)-ATP + H2O <=> Phosphoribosyl-AMP + Diphosphate (R04035, EC 3.6.1.31). Catalysed by phosphoribosyl-AMP cyclohydrolase / phosphoribosyl-ATP pyrophosphohydrolase: NMS_0297.
Step 3: Phosphoribosyl-AMP <=> 5-(5-Phospho-D-ribosylaminoformimino)-1-(5-phosphoribosyl)-imidazole-4-carboxamide. Phosphoribosyl-AMP + H2O <=> 5-(5-Phospho-D-ribosylaminoformimino)-1-(5-phosphoribosyl)-imidazole-4-carboxamide (R04037, EC 3.5.4.19). Catalysed by phosphoribosyl-AMP cyclohydrolase / phosphoribosyl-ATP pyrophosphohydrolase: NMS_0297.
Step 4: 5-(5-Phospho-D-ribosylaminoformimino)-1-(5-phosphoribosyl)-imidazole-4-carboxamide <=> N-(5'-Phospho-D-1'-ribulosylformimino)-5-amino-1-(5''-phospho-D-ribosyl)-4-imidazolecarboxamide (R04640, EC 5.3.1.16). Catalysed by phosphoribosylformimino-5-aminoimidazole carboxamide ribotide isomerase: NMS_0295.
Step 5: N-(5'-Phospho-D-1'-ribulosylformimino)-5-amino-1-(5''-phospho-D-ribosyl)-4-imidazolecarboxamide <=> D-erythro-1-(Imidazol-4-yl)glycerol 3-phosphate. N-(5'-Phospho-D-1'-ribulosylformimino)-5-amino-1-(5''-phospho-D-ribosyl)-4-imidazolecarboxamide + L-Glutamine <=> D-erythro-1-(Imidazol-4-yl)glycerol 3-phosphate + 1-(5'-Phosphoribosyl)-5-amino-4-imidazolecarboxamide + L-Glutamate (R04558, EC 4.3.2.10). Catalysed by imidazole glycerol-phosphate synthase subunit HisF: NMS_0296; imidazole glycerol-phosphate synthase subunit HisH: NMS_0294.
Step 6: D-erythro-1-(Imidazol-4-yl)glycerol 3-phosphate <=> 3-(Imidazol-4-yl)-2-oxopropyl phosphate. D-erythro-1-(Imidazol-4-yl)glycerol 3-phosphate <=> 3-(Imidazol-4-yl)-2-oxopropyl phosphate + H2O (R03457, EC 4.2.1.19). Catalysed by imidazoleglycerol-phosphate dehydratase / histidinol-phosphatase: NMS_0293.
Step 7: 3-(Imidazol-4-yl)-2-oxopropyl phosphate <=> L-Histidinol phosphate. L-Histidinol phosphate + 2-Oxoglutarate <=> 3-(Imidazol-4-yl)-2-oxopropyl phosphate + L-Glutamate (R03243, EC 2.6.1.9). Catalysed by histidinol-phosphate aminotransferase: NMS_0292.
Step 8: L-Histidinol phosphate <=> L-Histidinol. L-Histidinol phosphate + H2O <=> L-Histidinol + Orthophosphate (R03013, EC 3.1.3.15). Catalysed by imidazoleglycerol-phosphate dehydratase / histidinol-phosphatase: NMS_0293.
Step 9: L-Histidinol <=> L-Histidinal. L-Histidinol + NAD+ <=> L-Histidinal + NADH + H+ (R03012, EC 1.1.1.23). Catalysed by histidinol dehydrogenase: NMS_0291.
Step 10: L-Histidinal <=> L-Histidine. L-Histidinal + H2O + NAD+ <=> L-Histidine + NADH + H+ (R01163, EC 1.1.1.23). Catalysed by histidinol dehydrogenase: NMS_0291.

[Heme biosynthesis, plants and bacteria, glutamate => heme (module M00121, complete in this genome)]
Step 1: L-Glutamate <=> L-Glutamyl-tRNA(Glu). tRNA(Glu) + L-Glutamate + ATP <=> L-Glutamyl-tRNA(Glu) + Diphosphate + AMP (R05578, EC 6.1.1.17). Catalysed by glutamyl-tRNA synthetase: NMS_0829.
Step 2: L-Glutamyl-tRNA(Glu) <=> (S)-4-Amino-5-oxopentanoate. L-Glutamyl-tRNA(Glu) + NADPH + H+ <=> (S)-4-Amino-5-oxopentanoate + tRNA(Glu) + NADP+ (R04109, EC 1.2.1.70). Catalysed by glutamyl-tRNA reductase: NMS_0919.
Step 3: (S)-4-Amino-5-oxopentanoate <=> 5-Aminolevulinate. 5-Aminolevulinate <=> (S)-4-Amino-5-oxopentanoate (R02272, EC 5.4.3.8). Catalysed by glutamate-1-semialdehyde 2,1-aminomutase: NMS_1656.
Step 4: 5-Aminolevulinate <=> Porphobilinogen. 2 5-Aminolevulinate <=> Porphobilinogen + 2 H2O (R00036, EC 4.2.1.24). Catalysed by porphobilinogen synthase: NMS_0901.
Step 5: Porphobilinogen <=> Hydroxymethylbilane. 4 Porphobilinogen + H2O <=> Hydroxymethylbilane + 4 Ammonia (R00084, EC 2.5.1.61). Catalysed by hydroxymethylbilane synthase: NMS_0918.
Step 6: Hydroxymethylbilane <=> Uroporphyrinogen III. Hydroxymethylbilane <=> Uroporphyrinogen III + H2O (R03165, EC 4.2.1.75). Catalysed by uroporphyrinogen-III synthase: NMS_0613.
Step 7: Uroporphyrinogen III <=> Coproporphyrinogen III. Uroporphyrinogen III <=> Coproporphyrinogen III + 4 CO2 (R03197, EC 4.1.1.37). Catalysed by uroporphyrinogen decarboxylase: NMS_0612.
Step 8: Coproporphyrinogen III <=> Protoporphyrinogen IX. Coproporphyrinogen III + Oxygen <=> Protoporphyrinogen IX + 2 CO2 + 2 H2O (R03220, EC 1.3.3.3). Catalysed by coproporphyrinogen III oxidase: NMS_0609.
Step 9: Protoporphyrinogen IX <=> Protoporphyrin. Protoporphyrinogen IX + 3 Oxygen <=> Protoporphyrin + 3 Hydrogen peroxide (R03222, EC 1.3.3.4). Catalysed by protoporphyrinogen/coproporphyrinogen III oxidase: NMS_1677.
Step 10: Protoporphyrin <=> Heme. Protoporphyrin + Fe2+ <=> Heme + 2 H+ (R00310, EC 4.98.1.1). Catalysed by protoporphyrin/coproporphyrin ferrochelatase: NMS_0578.

[Lysine biosynthesis, DAP aminotransferase pathway, aspartate => lysine (module M00527, complete in this genome)]
Step 1: L-Aspartate <=> 4-Phospho-L-aspartate. ATP + L-Aspartate <=> ADP + 4-Phospho-L-aspartate (R00480, EC 2.7.2.4). Catalysed by aspartate kinase: NMS_0458.
Step 2: 4-Phospho-L-aspartate <=> L-Aspartate 4-semialdehyde. L-Aspartate 4-semialdehyde + Orthophosphate + NADP+ <=> 4-Phospho-L-aspartate + NADPH + H+ (R02291, EC 1.2.1.11). Catalysed by aspartate-semialdehyde dehydrogenase: NMS_0783.
Step 3: L-Aspartate 4-semialdehyde <=> (2S,4S)-4-Hydroxy-2,3,4,5-tetrahydrodipicolinate. L-Aspartate 4-semialdehyde + Pyruvate <=> (2S,4S)-4-Hydroxy-2,3,4,5-tetrahydrodipicolinate + H2O (R10147, EC 4.3.3.7). Catalysed by 4-hydroxy-tetrahydrodipicolinate synthase: NMS_1870.
Step 4: (2S,4S)-4-Hydroxy-2,3,4,5-tetrahydrodipicolinate <=> 2,3,4,5-Tetrahydrodipicolinate. 2,3,4,5-Tetrahydrodipicolinate + NAD+ + H2O <=> (2S,4S)-4-Hydroxy-2,3,4,5-tetrahydrodipicolinate + NADH + H+ (R04198, EC 1.17.1.8). Catalysed by 4-hydroxy-tetrahydrodipicolinate reductase: NMS_2411. Alternatively: 2,3,4,5-Tetrahydrodipicolinate + NADP+ + H2O <=> (2S,4S)-4-Hydroxy-2,3,4,5-tetrahydrodipicolinate + NADPH + H+ (R04199, EC 1.17.1.8). Catalysed by 4-hydroxy-tetrahydrodipicolinate reductase: NMS_2411.
Step 5: 2,3,4,5-Tetrahydrodipicolinate <=> LL-2,6-Diaminoheptanedioate. LL-2,6-Diaminoheptanedioate + 2-Oxoglutarate <=> 2,3,4,5-Tetrahydrodipicolinate + L-Glutamate + H2O (R07613, EC 2.6.1.83). Catalysed by LL-diaminopimelate aminotransferase: NMS_0376.
Step 6: LL-2,6-Diaminoheptanedioate <=> meso-2,6-Diaminoheptanedioate (R02735, EC 5.1.1.7). Catalysed by diaminopimelate epimerase: NMS_2016.
Step 7: meso-2,6-Diaminoheptanedioate <=> L-Lysine. meso-2,6-Diaminoheptanedioate <=> L-Lysine + CO2 (R00451, EC 4.1.1.20). Catalysed by diaminopimelate decarboxylase: NMS_2222.

[Deoxyribonucleotide biosynthesis, ADP/GDP/CDP/UDP => dATP/dGTP/dCTP/dUTP (module M00053, complete in this genome)]
Step 1: ADP <=> dADP. dADP + Thioredoxin disulfide + H2O <=> Thioredoxin + ADP (R02017, EC 1.17.4.1). Catalysed by ribonucleoside-diphosphate reductase alpha chain: NMS_0431; ribonucleoside-diphosphate reductase beta chain: NMS_0430.
Step 2: dADP <=> dATP. ATP + dADP <=> ADP + dATP (R01137, EC 2.7.4.6). Catalysed by nucleoside-diphosphate kinase: NMS_2259.
Step 3: New starting compound: GDP <=> dGDP. dGDP + Thioredoxin disulfide + H2O <=> GDP + Thioredoxin (R02019, EC 1.17.4.1). Catalysed by ribonucleoside-diphosphate reductase alpha chain: NMS_0431; ribonucleoside-diphosphate reductase beta chain: NMS_0430.
Step 4: dGDP <=> dGTP. ATP + dGDP <=> ADP + dGTP (R01857, EC 2.7.4.6). Catalysed by nucleoside-diphosphate kinase: NMS_2259.
Step 5: New starting compound: CDP <=> dCDP. dCDP + Thioredoxin disulfide + H2O <=> Thioredoxin + CDP (R02024, EC 1.17.4.1). Catalysed by ribonucleoside-diphosphate reductase alpha chain: NMS_0431; ribonucleoside-diphosphate reductase beta chain: NMS_0430.
Step 6: dCDP <=> dCTP. ATP + dCDP <=> ADP + dCTP (R02326, EC 2.7.4.6). Catalysed by nucleoside-diphosphate kinase: NMS_2259.
Step 7: New starting compound: UDP <=> dUDP. dUDP + Thioredoxin disulfide + H2O <=> Thioredoxin + UDP (R02018, EC 1.17.4.1). Catalysed by ribonucleoside-diphosphate reductase alpha chain: NMS_0431; ribonucleoside-diphosphate reductase beta chain: NMS_0430.
Step 8: dUDP <=> dUTP. ATP + dUDP <=> ADP + dUTP (R02331, EC 2.7.4.6). Catalysed by nucleoside-diphosphate kinase: NMS_2259.

[Gluconeogenesis, oxaloacetate => fructose-6P (module M00003, complete in this genome)]
Step 1: Oxaloacetate <=> Phosphoenolpyruvate. ATP + Oxaloacetate <=> ADP + Phosphoenolpyruvate + CO2 (R00341, EC 4.1.1.49). Catalysed by phosphoenolpyruvate carboxykinase (ATP): NMS_1142.
Step 2: Phosphoenolpyruvate <=> 2-Phospho-D-glycerate. 2-Phospho-D-glycerate <=> Phosphoenolpyruvate + H2O (R00658, EC 4.2.1.11). Catalysed by enolase 1/2/3: NMS_0208.
Step 3: 2-Phospho-D-glycerate <=> 3-Phospho-D-glycerate (R01518, EC 5.4.2.12). Catalysed by 2,3-bisphosphoglycerate-independent phosphoglycerate mutase: NMS_1336.
Step 4: 3-Phospho-D-glycerate <=> 3-Phospho-D-glyceroyl phosphate. ATP + 3-Phospho-D-glycerate <=> ADP + 3-Phospho-D-glyceroyl phosphate (R01512, EC 2.7.2.3). Catalysed by phosphoglycerate kinase: NMS_0837.
Step 5: 3-Phospho-D-glyceroyl phosphate <=> D-Glyceraldehyde 3-phosphate. D-Glyceraldehyde 3-phosphate + Orthophosphate + NAD+ <=> 3-Phospho-D-glyceroyl phosphate + NADH + H+ (R01061, EC 1.2.1.12). Catalysed by glyceraldehyde 3-phosphate dehydrogenase (phosphorylating): NMS_0275.
Step 6: D-Glyceraldehyde 3-phosphate <=> Glycerone phosphate (R01015, EC 5.3.1.1). Catalysed by triosephosphate isomerase (TIM): NMS_1684.
Step 7: Glycerone phosphate + D-Glyceraldehyde 3-phosphate <=> D-Fructose 1,6-bisphosphate. D-Fructose 1,6-bisphosphate <=> Glycerone phosphate + D-Glyceraldehyde 3-phosphate (R01068, EC 4.1.2.13). Catalysed by fructose-bisphosphate aldolase, class II: NMS_1302.
Step 8: D-Fructose 1,6-bisphosphate <=> D-Fructose 6-phosphate. D-Fructose 1,6-bisphosphate + H2O <=> D-Fructose 6-phosphate + Orthophosphate (R00762, EC 3.1.3.11). Catalysed by fructose-1,6-bisphosphatase I: NMS_0460.

[Citrate cycle, first carbon oxidation, oxaloacetate => 2-oxoglutarate (module M00010, complete in this genome)]
Step 1: Oxaloacetate + Acetyl-CoA <=> Citrate. Citrate + CoA <=> Acetyl-CoA + H2O + Oxaloacetate (R00351, EC 2.3.3.1). Catalysed by citrate synthase: NMS_0205.
Step 2: Citrate <=> Isocitrate. Citrate <=> cis-Aconitate + H2O (R01325, EC 4.2.1.3). Catalysed by aconitate hydratase A / 2-methylisocitrate dehydratase: NMS_0128. Then: Isocitrate <=> cis-Aconitate + H2O (R01900, EC 4.2.1.3). Catalysed by aconitate hydratase A / 2-methylisocitrate dehydratase: NMS_0128. Alternatively: Citrate <=> Isocitrate (R01324, EC 4.2.1.3). Catalysed by aconitate hydratase A / 2-methylisocitrate dehydratase: NMS_0128.
Step 3: Isocitrate <=> 2-Oxoglutarate. Isocitrate + NADP+ <=> Oxalosuccinate + NADPH + H+ (R01899, EC 1.1.1.42). Catalysed by isocitrate dehydrogenase: NMS_0049. Then: Oxalosuccinate <=> 2-Oxoglutarate + CO2 (R00268, EC 1.1.1.42). Catalysed by isocitrate dehydrogenase: NMS_0049. Alternatively: Isocitrate + NADP+ <=> 2-Oxoglutarate + CO2 + NADPH + H+ (R00267, EC 1.1.1.42). Catalysed by isocitrate dehydrogenase: NMS_0049.

[Tryptophan biosynthesis, chorismate => tryptophan (module M00023, complete in this genome)]
Step 1: Chorismate <=> Anthranilate. Chorismate + Ammonia <=> Anthranilate + Pyruvate + H2O (R00985, EC 4.1.3.27). Catalysed by anthranilate synthase component I: NMS_0282; anthranilate synthase component II: NMS_0284. Alternatively: Chorismate + L-Glutamine <=> Anthranilate + Pyruvate + L-Glutamate (R00986, EC 4.1.3.27). Catalysed by anthranilate synthase component I: NMS_0282; anthranilate synthase component II: NMS_0284.
Step 2: Anthranilate <=> N-(5-Phospho-D-ribosyl)anthranilate. N-(5-Phospho-D-ribosyl)anthranilate + Diphosphate <=> Anthranilate + 5-Phospho-alpha-D-ribose 1-diphosphate (R01073, EC 2.4.2.18). Catalysed by anthranilate phosphoribosyltransferase: NMS_0285.
Step 3: N-(5-Phospho-D-ribosyl)anthranilate <=> 1-(2-Carboxyphenylamino)-1-deoxy-D-ribulose 5-phosphate (R03509, EC 5.3.1.24). Catalysed by phosphoribosylanthranilate isomerase: NMS_0287.
Step 4: 1-(2-Carboxyphenylamino)-1-deoxy-D-ribulose 5-phosphate <=> Indoleglycerol phosphate. 1-(2-Carboxyphenylamino)-1-deoxy-D-ribulose 5-phosphate <=> Indoleglycerol phosphate + CO2 + H2O (R03508, EC 4.1.1.48). Catalysed by indole-3-glycerol phosphate synthase: NMS_0286.
Step 5: Indoleglycerol phosphate <=> L-Tryptophan. L-Serine + Indoleglycerol phosphate <=> L-Tryptophan + D-Glyceraldehyde 3-phosphate + H2O (R02722, EC 4.2.1.20). Catalysed by tryptophan synthase alpha chain: NMS_0289; tryptophan synthase beta chain: NMS_0288.

[Lycopene biosynthesis, geranylgeranyl-PP => lycopene (module M00097, complete in this genome)]
Step 1: Geranylgeranyl diphosphate <=> Prephytoene diphosphate. 2 Geranylgeranyl diphosphate <=> Diphosphate + Prephytoene diphosphate (R02065, EC 2.5.1.32). Catalysed by 15-cis-phytoene synthase: NMS_0119.
Step 2: Prephytoene diphosphate <=> 15-cis-Phytoene. Prephytoene diphosphate <=> Diphosphate + 15-cis-Phytoene (R04218, EC 2.5.1.32). Catalysed by 15-cis-phytoene synthase: NMS_0119.
Step 3: 15-cis-Phytoene <=> 15,9'-dicis-Phytofluene. Reaction R09653.
Step 4: 15,9'-dicis-Phytofluene <=> 9,15,9'-tricis-zeta-Carotene. Reaction R09654.
Step 5: 9,15,9'-tricis-zeta-Carotene <=> 9,9'-dicis-zeta-Carotene. Reaction R09655.
Step 6: 9,9'-dicis-zeta-Carotene <=> 7,9,9'-tricis-Neurosporene. Reaction R09656.
Step 7: 7,9,9'-tricis-Neurosporene <=> 7,9,7',9'-tetracis-Lycopene. Reaction R09658.
Step 8: 7,9,7',9'-tetracis-Lycopene <=> Lycopene. Reaction R07512.
Step 9: From the product of step 2: 15-cis-Phytoene <=> all-trans-Phytofluene. 15-cis-Phytoene + Acceptor <=> all-trans-Phytofluene + Reduced acceptor (R09692, EC 1.3.99.28, 1.3.99.29, 1.3.99.31). Catalysed by phytoene desaturase: NMS_0118.
Step 10: all-trans-Phytofluene <=> all-trans-zeta-Carotene. all-trans-Phytofluene + Acceptor <=> all-trans-zeta-Carotene + Reduced acceptor (R04787, EC 1.3.99.28, 1.3.99.29, 1.3.99.31). Catalysed by phytoene desaturase: NMS_0118.
Step 11: all-trans-zeta-Carotene <=> all-trans-Neurosporene. all-trans-zeta-Carotene + Reduced acceptor + Oxygen <=> all-trans-Neurosporene + 2 H2O + Acceptor (R04798, EC 1.3.99.26, 1.3.99.28, 1.3.99.31). Catalysed by phytoene desaturase: NMS_0118.
Step 12: all-trans-Neurosporene <=> Lycopene. all-trans-Neurosporene + Reduced acceptor + Oxygen <=> Lycopene + Acceptor + 2 H2O (R04800, EC 1.3.99.26, 1.3.99.31). Catalysed by phytoene desaturase: NMS_0118.

[Guanine ribonucleotide biosynthesis, IMP => GDP,GTP (module M00050, complete in this genome)]
Step 1: IMP <=> Xanthosine 5'-phosphate. IMP + NAD+ + H2O <=> Xanthosine 5'-phosphate + NADH + H+ (R01130, EC 1.1.1.205). Catalysed by IMP dehydrogenase: NMS_1694.
Step 2: Xanthosine 5'-phosphate <=> GMP. ATP + Xanthosine 5'-phosphate + Ammonia <=> AMP + Diphosphate + GMP (R01230, EC 6.3.5.2). Catalysed by GMP synthase (glutamine-hydrolysing): NMS_2787. Alternatively: ATP + Xanthosine 5'-phosphate + L-Glutamine + H2O <=> AMP + Diphosphate + GMP + L-Glutamate (R01231, EC 6.3.5.2). Catalysed by GMP synthase (glutamine-hydrolysing): NMS_2787.
Step 3: GMP <=> GDP. ATP + GMP <=> ADP + GDP (R00332, EC 2.7.4.8). Catalysed by guanylate kinase: NMS_0617.
Step 4: GDP <=> GTP. ATP + GDP <=> ADP + GTP (R00330, EC 2.7.4.6). Catalysed by nucleoside-diphosphate kinase: NMS_2259.

[Pyrimidine ribonucleotide biosynthesis, UMP => UDP/UTP,CDP/CTP (module M00052, complete in this genome)]
Step 1: UMP <=> UDP. ATP + UMP <=> ADP + UDP (R00158, EC 2.7.4.22). Catalysed by uridylate kinase: NMS_0513.
Step 2: UDP <=> UTP. ATP + UDP <=> ADP + UTP (R00156, EC 2.7.4.6). Catalysed by nucleoside-diphosphate kinase: NMS_2259.
Step 3: UTP <=> CTP. ATP + UTP + Ammonia <=> ADP + Orthophosphate + CTP (R00571, EC 6.3.4.2). Catalysed by CTP synthase: NMS_2784. Alternatively: ATP + UTP + L-Glutamine + H2O <=> ADP + Orthophosphate + CTP + L-Glutamate (R00573, EC 6.3.4.2). Catalysed by CTP synthase: NMS_2784.
Step 4: CTP <=> CDP. ATP + CDP <=> ADP + CTP (R00570, EC 2.7.4.6). Catalysed by nucleoside-diphosphate kinase: NMS_2259.

[Pentose phosphate pathway, non-oxidative phase, fructose-6P => ribose-5P (module M00007, complete in this genome)]
Step 1: D-Fructose 6-phosphate + D-Glyceraldehyde 3-phosphate <=> D-Erythrose 4-phosphate + D-Xylulose 5-phosphate (R01067, EC 2.2.1.1). Catalysed by transketolase: NMS_0111.
Step 2: D-Erythrose 4-phosphate + D-Fructose 6-phosphate <=> Sedoheptulose 7-phosphate + D-Glyceraldehyde 3-phosphate. Sedoheptulose 7-phosphate + D-Glyceraldehyde 3-phosphate <=> D-Erythrose 4-phosphate + D-Fructose 6-phosphate (R08575, EC 2.2.1.2). Catalysed by transaldolase: NMS_1820.
Step 3: Sedoheptulose 7-phosphate + D-Glyceraldehyde 3-phosphate <=> D-Ribose 5-phosphate + D-Xylulose 5-phosphate (R01641, EC 2.2.1.1). Catalysed by transketolase: NMS_0111.
Step 4: D-Xylulose 5-phosphate <=> D-Ribulose 5-phosphate. D-Ribulose 5-phosphate <=> D-Xylulose 5-phosphate (R01529, EC 5.1.3.1). Catalysed by ribulose-phosphate 3-epimerase: NMS_1291.
Step 5: D-Ribulose 5-phosphate <=> D-Ribose 5-phosphate. D-Ribose 5-phosphate <=> D-Ribulose 5-phosphate (R01056, EC 5.3.1.6). Catalysed by ribose 5-phosphate isomerase B: NMS_0817.

[Biotin biosynthesis, pimeloyl-ACP/CoA => biotin (module M00123, complete in this genome)]
Step 1: Pimeloyl-[acyl-carrier protein] <=> 8-Amino-7-oxononanoate. Pimeloyl-[acyl-carrier protein] + L-Alanine <=> 8-Amino-7-oxononanoate + Acyl-carrier protein + CO2 (R10124, EC 2.3.1.47). Catalysed by 8-amino-7-oxononanoate synthase: NMS_0707.
